De Novo Triacylglycerol Biosynthesis TG(22:4(7Z,10Z,13Z,16Z)/18:1(9Z)/22:6(4Z,7Z,10Z,13Z,16Z,19Z)) (SMP0138377)

Organism: Mus musculus
Category: Metabolite Pathway / Metabolic

Reactions among these elements
1. Dihydroxyacetone phosphate + NADH => Glycerol 3-phosphate + NAD; catalysed by Glycerol-3-phosphate dehydrogenase [NAD(+)], cytoplasmic (Gpd1)
2. Adrenoyl-CoA + Glycerol 3-phosphate => Coenzyme A + LysoPA(22:4(7Z,10Z,13Z,16Z)/0:0); catalysed by Glycerol-3-phosphate acyltransferase (Gpam)
3. LysoPA(22:4(7Z,10Z,13Z,16Z)/0:0) + Oleoyl-CoA => Coenzyme A + PA(22:4(7Z,10Z,13Z,16Z)/18:1(9Z)); catalysed by 1-Acyl-sn-glycerol-3-phosphate acyltransferase
4. PA(22:4(7Z,10Z,13Z,16Z)/18:1(9Z)) + Water => DG(22:4(7Z,10Z,13Z,16Z)/18:1(9Z)/0:0) + Phosphate; catalysed by Phosphatidate phosphatase
5. DG(22:4(7Z,10Z,13Z,16Z)/18:1(9Z)/0:0) + Docosahexaenoyl-CoA => TG(22:4(7Z,10Z,13Z,16Z)/18:1(9Z)/22:6(4Z,7Z,10Z,13Z,16Z,19Z)) + Coenzyme A; catalysed by Diacylglycerol O-acyltransferase

Proteins
Glycerol-3-phosphate dehydrogenase [NAD(+)], cytoplasmic (Gpd1, P13707); Glycerol-3-phosphate dehydrogenase [NAD(+)], cytoplasmic (Gpd1, Q5DTS5); Glycerol-3-phosphate acyltransferase; 1-acyl-sn-glycerol-3-phosphate acyltransferase

Genes in the diagram
Gpam, Agpat1, Lpin1, Dgat1

Metabolites
Adrenoyl-CoA; Coenzyme A; DG(22:4(7Z,10Z,13Z,16Z)/18:1(9Z)/0:0); Dihydroxyacetone phosphate; Docosahexaenoyl-CoA; Glycerol 3-phosphate; Hydrogen Ion; LysoPA(22:4(7Z,10Z,13Z,16Z)/0:0); NAD; NADH; Oleoyl-CoA; PA(22:4(7Z,10Z,13Z,16Z)/18:1(9Z)); Phosphate; TG(22:4(7Z,10Z,13Z,16Z)/18:1(9Z)/22:6(4Z,7Z,10Z,13Z,16Z,19Z)); Water

Description
A triglyceride (TG, triacylglycerol, TAG, or triacylglyceride) is an ester derived from glycerol and three fatty acids. Triglycerides are the main constituents of body fat in humans and other animals, as well as vegetable fat. They are also present in the blood to enable the bidirectional transference of adipose fat and blood glucose from the liver, and are a major component of human skin oils. (Wikipedia) De novo biosynthesis of triglycerides is also known as the phosphatidic acid pathway, and it is mainly associated with the liver and adipose tissue. All membrane-localized enzymes are coloured dark green in the image. First, dihydroxyacetone phosphate (or glycerone phosphate) from glycolysis is used by the cytosolic enzyme glycerol-3-phosphate dehydrogenase [NAD(+)] to synthesize sn-glycerol 3-phosphate. Second, the mitochondrial outer membrane enzyme glycerol-3-phosphate acyltransferase esterifies an acyl-group to the sn-1 position of sn-glycerol 3-phosphate to form 1-acyl-sn-glycerol 3-phosphate (lysophosphatidic acid or LPA). The next three steps are localized to the endoplasmic reticulum membrane. The enzyme 1-acyl-sn-glycerol-3-phosphate acyltransferase converts LPA into phosphatidic acid (1,2-diacyl-sn-glycerol 3-phosphate) by esterifying an acyl-group to the sn-2 position of the glycerol backbone. Next, magnesium-dependent phosphatidate phosphatase catalyzes the conversion of phosphatidic acid into diacylglycerol. Last, the enzyme diacylglycerol O-acyltransferase synthesizes triacylglycerol from diacylglycerol and a fatty acyl-CoA.

References
PMID 3027100, PMID 3755721, PMID 3015943, PMID 1721057, PMID 16682971, PMID 16141072, PMID 9299423, PMID 14656967, PMID 15367102, PMID 11792863, PMID 11138012, PMID 9789033